One subsystem of AGORA2 Acinetobacter baumannii NIPH 528, a genome-scale metabolic model of Acinetobacter baumannii NIPH 528, version 2.01: 24 reactions and 21 genes.

- chorismate + L-glutamine -> 4-amino-4-deoxychorismate + L-glutamate in the cytosol. 4-amino-4-deoxychorismate synthase (EC 2.6.1.85), encoded by 1217636.3.2493_21.peg or 1217636.3.644_22.peg.
- 4-amino-4-deoxychorismate -> 4-Aminobenzoate + H+ + Pyruvate in the cytosol. 4-aminobenzoate synthase (EC 4.1.3.38), encoded by 1217636.3.2741.peg.
- 2-Amino-4-hydroxy-6-hydroxymethyl-7,8-dihydropteridine + 4-Aminobenzoate -> Dihydropteroate + H2O in the cytosol. dihydropteroate synthase (EC 2.5.1.15), encoded by F916_RS18295.
- ATP + Dihydropteroate + L-glutamate -> ADP + 7,8-Dihydrofolate + H+ + phosphate in the cytosol. dihydrofolate synthase (EC 6.3.2.12), encoded by 1217636.3.3047_11_19.peg.
- 7,8-Dihydrofolate + NADP+ <-> Folate + NADPH in the cytosol. dihydrofolate reductase (EC 1.5.1.3), encoded by F916_RS06545.
- 7,8-Dihydrofolate + H+ + NADPH <-> NADP+ + 5,6,7,8-Tetrahydrofolate in the cytosol. Dihydrofolate Reductase (EC 1.5.1.3), encoded by 1217636.3.1970_12.peg or 1217636.3.473_12.peg.
- ATP + L-glutamate + 5,6,7,8-Tetrahydrofolate -> ADP + H+ + phosphate + Tetrahydrofolyl-[Glu](2) in the cytosol. TetrahydrofolateL-glutamate gamma-ligase (ADP-forming) (EC 6.3.2.17), encoded by 1217636.3.3047_11_19.peg.
- 2-Amino-4-hydroxy-6-hydroxymethyl-7,8-dihydropteridine diphosphate + 4-Aminobenzoate -> Dihydropteroate + Diphosphate in the cytosol. dihydropteroate synthase (EC 2.5.1.15), encoded by 1217636.3.2860.peg.
- 10-Formyltetrahydrofolate + ATP + 4 L-glutamate -> 10-formyltetrahydrofolate-[Glu](5) + ADP + 3 H2O + H+ + phosphate in the cytosol. Folylpolyglutamate Synthetase (10Fthf) (EC 6.3.2.17), encoded by F916_RS19220 and F916_RS19220.
- 7,8-dihydroneopterin 3-triphosphate(4-) + 3 H2O -> Dihydroneopterin + 2 H+ + 3 phosphate in the cytosol. alkaline phosphatase (Dihydroneopterin) (EC 3.1.3.1), encoded by F916_RS06580.
- Dihydroneopterin -> 2-Amino-4-hydroxy-6-hydroxymethyl-7,8-dihydropteridine + glycolaldehyde in the cytosol. dihydroneopterin aldolase (EC 4.1.2.25), encoded by 1217636.3.2284_7.peg.
- 2-Amino-4-hydroxy-6-hydroxymethyl-7,8-dihydropteridine + ATP -> 2-Amino-4-hydroxy-6-hydroxymethyl-7,8-dihydropteridine diphosphate + AMP + H+ in the cytosol. 2-amino-4-hydroxy-6-hydroxymethyldihydropteridine diphosphokinase (EC 2.7.6.3), encoded by 1217636.3.2283.peg or 1217636.3.596.peg.
- meso-2,6-Diaminoheptanedioate + H2O + NADP+ <-> H+ + L-2-Amino-6-oxopimelate + NADPH + Ammonium in the cytosol. Meso-diaminopimelate D-dehydrogenase (EC 1.4.1.16), encoded by 1217636.3.2812.peg.
- 7,8-dihydroneopterin 3-triphosphate(4-) + H2O -> Dihydroneopterin monophosphate + H+ + Diphosphate in the cytosol. Dihydroneopterin triphosphate pyrophosphatase (EC 3.6.1.-), no gene assigned.
- Dihydroneopterin monophosphate + H2O -> Dihydroneopterin + phosphate in the cytosol. Dihydroneopterin monophosphate dephosphorylase (EC 3.6.1.-), no gene assigned.
- 5-formyltetrahydrofolate(2-) + ATP -> ADP + 5,10-Methenyltetrahydrofolate + phosphate in the cytosol. 5-Formethyltetrahydrofolate Cyclo-Ligase (EC 6.3.3.2), encoded by F916_RS09160.
- H2O + 5,10-Methenyltetrahydrofolate <-> 10-Formyltetrahydrofolate + H+ in the cytosol. Methenyltetrahydrofolate Cyclohydrolase (EC 3.5.4.9), encoded by F916_RS18260 and F916_RS18260.
- 10-Formyltetrahydrofolate + H2O -> Formate + H+ + 5,6,7,8-Tetrahydrofolate in the cytosol. formyltetrahydrofolate deformylase (EC 3.5.1.10), encoded by F916_RS06515.
- 5,10-Methylenetetrahydrofolate + NADP+ <-> 5,10-Methenyltetrahydrofolate + NADPH in the cytosol. Methylenetetrahydrofolate Dehydrogenase (NADP) (EC 1.5.1.5), encoded by F916_RS18260 and F916_RS18260.
- 5-Methyltetrahydrofolate + NADP+ <-> 2 H+ + 5,10-Methylenetetrahydrofolate + NADPH in the cytosol. methylenetetrahydrofolate reductase NADPH2 (EC 1.5.1.20), encoded by F916_RS13605 or F916_RS16405.
- GTP + H2O -> Formamidopyrimidine nucleoside triphosphate in the cytosol. GTP 7, 8-8, 9-Dihydrolase (EC 3.5.4.16), encoded by F916_RS16545.
- Formamidopyrimidine nucleoside triphosphate + H2O -> 2,5-Diaminopyrimidine nucleoside triphosphate + Formate + H+ in the cytosol. Formamidopyrimidine Nucleoside Triphosphate 7, 8-8, 9-Dihydrolase (EC 3.5.4.16), encoded by F916_RS16545.
- 2,5-Diaminopyrimidine nucleoside triphosphate -> 2,5-Diamino-6-(5-triphosphoryl-3,4-trihydroxy-2-oxopentyl)- amino-4-oxopyrimidine in the cytosol. GTP 7, 8-8, 9-Dihydrolase (EC 3.5.4.16), encoded by F916_RS16545.
- 7,8-dihydroneopterin 3-triphosphate(4-) + H2O -> 2,5-Diamino-6-(5-triphosphoryl-3,4-trihydroxy-2-oxopentyl)- amino-4-oxopyrimidine in the cytosol. 2-Amino-4-Hydroxy-6- (Erythro-1, 2, 3-Trihydroxypropyl) Dihydropteridine Triphosphate 7, 8-8, 9-Dihydrolase (EC 3.5.4.16), encoded by F916_RS16545.

Genes: 1217636.3.2741.peg, 1217636.3.2493_21.peg, 1217636.3.644_22.peg, F916_RS06580, 1217636.3.2812.peg, F916_RS06545, 1217636.3.1970_12.peg, 1217636.3.473_12.peg, 1217636.3.3047_11_19.peg, 1217636.3.2284_7.peg, F916_RS18295, 1217636.3.2860.peg, F916_RS19220, F916_RS09160, F916_RS06515, 1217636.3.2283.peg, 1217636.3.596.peg, F916_RS13605, F916_RS16405, F916_RS18260, F916_RS16545

Subsystem: Folate metabolism